Exchange and demand reactions in Lactobacillus jensenii
Subsystem of 109790.33 (emmamglass/ProbioticsAndWomensHealth), a genome-scale metabolic model of Lactobacillus jensenii. It holds 53 reactions.

Boundary reactions, extracellular, both ways: L-Glutamate; Fe2+; Citrate; L-Histidine; Mn2+; PAN; Nitrate; Thiamin; Phosphate; L-Phenylalanine; L-Valine; Trithionate; L-Tyrosine; K+; Deoxyadenosine; Sulfate; L-Tryptophan; Riboflavin; L-Proline; Folate; Cytidine; Cl-; Na+; Mg; Citrulline; L-Cysteine; L-Leucine; Oxaloacetate; Ca2+; D-Fructose; BIOT; Pyridoxol; Nicotinamide; L-Methionine; Co2+; Deoxycytidine; L-Threonine; Adenosine; H2O; H+; Nitrite; Ubiquinol-8; L-Alanine; L-Arginine; L-Asparagine; L-Aspartate; L-Glutamine; Glycine; L-Isoleucine; L-Lysine; L-Serine; D-Glucose.

Boundary reactions, cytosol, leaves the system: Biomass.